Pathway: Metabolic pathways - Escherichia coli ATCC 8739 (part 7 of 10)
KEGG pathway ecl01100
Organism: Escherichia coli ATCC 8739 (Prokaryotes > Bacteria > Enterobacteria > Escherichia)
Derived from the reference map by orthology, which does not show that the pathway is active here.

[Further reactions]
  Pantetheine 4'-phosphate <=> Dephospho-CoA. Dephospho-CoA + H2O <=> Pantetheine 4'-phosphate + AMP (R03036, EC 3.6.1.9). Catalysed by nucleoside triphosphate diphosphatase: EcolC_0931.
  Butanoyl-CoA <=> Acetoacetyl-CoA. Butanoyl-CoA + Acetoacetate <=> Butanoic acid + Acetoacetyl-CoA (R01365, EC 2.8.3.9). Catalysed by acetate CoA/acetoacetate CoA-transferase alpha subunit: EcolC_1429; acetate CoA/acetoacetate CoA-transferase beta subunit: EcolC_1428.
  Acetoacetyl-CoA <=> Acetoacetate. Acetoacetyl-CoA + Acetate <=> Acetoacetate + Acetyl-CoA (R01359, EC 2.8.3.8). Catalysed by acetate CoA/acetoacetate CoA-transferase alpha subunit: EcolC_1429; acetate CoA/acetoacetate CoA-transferase beta subunit: EcolC_1428; acetate CoA-transferase: EcolC_1937.
  Acetoacetyl-CoA <=> (S)-3-Hydroxybutanoyl-CoA. (S)-3-Hydroxybutanoyl-CoA + NADP+ <=> Acetoacetyl-CoA + NADPH + H+ (R01976, EC 1.1.1.157). Catalysed by 3-hydroxybutyryl-CoA dehydrogenase: EcolC_2260.
  (S)-3-Hydroxybutanoyl-CoA <=> (R)-3-Hydroxybutanoyl-CoA (R03276, EC 5.1.2.3). Catalysed by 3-hydroxyacyl-CoA dehydrogenase / enoyl-CoA hydratase / 3-hydroxybutyryl-CoA epimerase: EcolC_1312; 3-hydroxyacyl-CoA dehydrogenase / enoyl-CoA hydratase / 3-hydroxybutyryl-CoA epimerase / enoyl-CoA isomerase: EcolC_4164.
  3-Oxopropanoate <=> beta-Alanine. beta-Alanine + 2-Oxoglutarate <=> 3-Oxopropanoate + L-Glutamate (R00908, EC 2.6.1.19). Catalysed by 4-aminobutyrate aminotransferase: EcolC_2323; 4-aminobutyrate aminotransferase / (S)-3-amino-2-methylpropionate transaminase / 5-aminovalerate transaminase: EcolC_1044.
  Propanoyl-CoA <=> Propanoyl phosphate. Propanoyl-CoA + Orthophosphate <=> Propanoyl phosphate + CoA (R00921, EC 2.3.1.8). Catalysed by phosphate acetyltransferase: EcolC_1355.
  Propanoyl-CoA <=> (S)-Methylmalonyl-CoA. (S)-Methylmalonyl-CoA <=> Propanoyl-CoA + CO2 (R00923, EC 4.1.1.-). Catalysed by methylmalonyl-CoA decarboxylase: EcolC_0791.
  Propanoyl-CoA <=> 2-Methylacetoacetyl-CoA. Propanoyl-CoA + Acetyl-CoA <=> CoA + 2-Methylacetoacetyl-CoA (R00927, EC 2.3.1.16). Catalysed by acetyl-CoA acyltransferase: EcolC_1311, EcolC_4165.
  Propanoyl-CoA <=> Succinyl-CoA. Propanoyl-CoA + Succinate <=> Succinyl-CoA + Propanoate (R11773, EC 2.8.3.27). Catalysed by propionyl-CoA:succinyl-CoA transferase: EcolC_0790.
  2,5-Dichloro-4-oxohex-2-enedioate <=> 2,5-Dichloro-carboxymethylenebut-2-en-4-olide. 2,5-Dichloro-carboxymethylenebut-2-en-4-olide + H2O <=> 2,5-Dichloro-4-oxohex-2-enedioate (R06835, EC 3.1.1.45). Catalysed by carboxymethylenebutenolidase: EcolC_4178.
  Fumarate <=> L-Aspartate. L-Aspartate <=> Fumarate + Ammonia (R00490, EC 4.3.1.1). Catalysed by aspartate ammonia-lyase: EcolC_3873.
  L-Glutamate <=> L-Glutamine. L-Glutamine + H2O <=> L-Glutamate + Ammonia (R00256, EC 3.5.1.2, 6.3.5.5). Catalysed by glutaminase: EcolC_2134, EcolC_3131; carbamoyl-phosphate synthase large subunit: EcolC_3622; carbamoyl-phosphate synthase small subunit: EcolC_3623.
  2-Oxoglutaramate <=> 2-Oxoglutarate. 2-Oxoglutaramate + H2O <=> 2-Oxoglutarate + Ammonia (R00269, EC 3.5.1.3). Catalysed by omega-amidase: EcolC_3401.
  L-Glutamate <=> D-Glutamate (R00260, EC 5.1.1.3). Catalysed by glutamate racemase: EcolC_4049.
  2-Oxoglutarate <=> L-Glutamate. 2 L-Glutamate + NADP+ <=> L-Glutamine + 2-Oxoglutarate + NADPH + H+ (R00114, EC 1.4.1.13). Catalysed by glutamate synthase (NADPH) large chain: EcolC_0488; glutamate synthase (NADPH) small chain: EcolC_0487.
  L-Glutamate <=> (S)-1-Pyrroline-5-carboxylate. (S)-1-Pyrroline-5-carboxylate + NAD+ + 2 H2O <=> L-Glutamate + NADH + H+ (R00707, EC 1.2.1.88). Catalysed by RHH-type transcriptional regulator, proline utilization regulon repressor / proline dehydrogenase / delta 1-pyrroline-5-carboxylate dehydrogenase: EcolC_2581.
  Glyoxylate <=> 2-Hydroxy-3-oxopropanoate. 2 Glyoxylate <=> 2-Hydroxy-3-oxopropanoate + CO2 (R00013, EC 4.1.1.47). Catalysed by tartronate-semialdehyde synthase: EcolC_3115.
  2-Hydroxy-3-oxopropanoate <=> 2-Dehydro-3-deoxy-D-glucarate. 2-Hydroxy-3-oxopropanoate + Pyruvate <=> 2-Dehydro-3-deoxy-D-glucarate (R03277, EC 4.1.2.20). Catalysed by 2-dehydro-3-deoxyglucarate aldolase: EcolC_0574.
  Glyoxylate <=> Glycolate. Glycolate + NADP+ <=> Glyoxylate + NADPH + H+ (R00465, EC 1.1.1.79). Catalysed by glyoxylate/hydroxypyruvate/2-ketogluconate reductase: EcolC_0163; glyoxylate/hydroxypyruvate reductase: EcolC_2566.
  (4R)-4-Hydroxy-2-oxoglutarate <=> L-erythro-4-Hydroxyglutamate. L-erythro-4-Hydroxyglutamate + 2-Oxoglutarate <=> (4R)-4-Hydroxy-2-oxoglutarate + L-Glutamate (R05052, EC 2.6.1.1). Catalysed by aspartate aminotransferase: EcolC_2668.
  L-erythro-4-Hydroxyglutamate <=> L-1-Pyrroline-3-hydroxy-5-carboxylate. L-1-Pyrroline-3-hydroxy-5-carboxylate + NAD+ + 2 H2O <=> L-erythro-4-Hydroxyglutamate + NADH + H+ (R04444, EC 1.2.1.88). Catalysed by RHH-type transcriptional regulator, proline utilization regulon repressor / proline dehydrogenase / delta 1-pyrroline-5-carboxylate dehydrogenase: EcolC_2581.
  L-erythro-4-Hydroxyglutamate <=> L-1-Pyrroline-3-hydroxy-5-carboxylate. L-1-Pyrroline-3-hydroxy-5-carboxylate + NADP+ + 2 H2O <=> L-erythro-4-Hydroxyglutamate + NADPH + H+ (R04445, EC 1.2.1.88). Catalysed by RHH-type transcriptional regulator, proline utilization regulon repressor / proline dehydrogenase / delta 1-pyrroline-5-carboxylate dehydrogenase: EcolC_2581.
  L-erythro-4-Hydroxyglutamate <=> L-4-Hydroxyglutamate semialdehyde. L-erythro-4-Hydroxyglutamate + NADH + H+ <=> L-4-Hydroxyglutamate semialdehyde + NAD+ + H2O (R05051, EC 1.2.1.88). Catalysed by RHH-type transcriptional regulator, proline utilization regulon repressor / proline dehydrogenase / delta 1-pyrroline-5-carboxylate dehydrogenase: EcolC_2581.
  Glyoxylate <=> Glycolate. Glycolate + Acceptor <=> Glyoxylate + Reduced acceptor (R00476, EC 1.1.99.14). Catalysed by glycolate dehydrogenase FAD-linked subunit: EcolC_0721; glycolate dehydrogenase FAD-binding subunit: EcolC_0722; glycolate dehydrogenase iron-sulfur subunit: EcolC_0723.
  Glycolaldehyde <=> Glycolate. Glycolaldehyde + NAD+ + H2O <=> Glycolate + NADH + H+ (R01333, EC 1.2.1.21). Catalysed by lactaldehyde dehydrogenase / glycolaldehyde dehydrogenase: EcolC_2243.
  Pyridoxine <=> Pyridoxine phosphate. ATP + Pyridoxine <=> ADP + Pyridoxine phosphate (R01909, EC 2.7.1.35). Catalysed by pyridoxine kinase: EcolC_1260, EcolC_1993.
  Pyridoxine <=> Pyridoxine phosphate. Pyridoxine + Orthophosphate <=> Pyridoxine phosphate + H2O (R01911, EC 3.1.3.74). Catalysed by sugar-phosphatase / pyridoxal phosphatase: EcolC_4182.
  Hydroxypyruvate <=> 2-Hydroxy-3-oxopropanoate (R01394, EC 5.3.1.22). Catalysed by hydroxypyruvate isomerase: EcolC_3114.
  Glycine <=> L-2-Amino-3-oxobutanoic acid. Acetyl-CoA + Glycine <=> CoA + L-2-Amino-3-oxobutanoic acid (R00371, EC 2.3.1.29). Catalysed by glycine C-acetyltransferase: EcolC_0091.
  Glycine <=> L-Threonine. L-Threonine <=> Glycine + Acetaldehyde (R00751, EC 4.1.2.48). Catalysed by threonine aldolase: EcolC_2726.
  L-Threonine <=> L-2-Amino-3-oxobutanoic acid. L-Threonine + NAD+ <=> L-2-Amino-3-oxobutanoic acid + NADH + H+ (R01465, EC 1.1.1.103). Catalysed by threonine 3-dehydrogenase: EcolC_0092.
  Ammonia <=> Hydroxylamine. Ammonia + NAD+ + H2O <=> Hydroxylamine + NADH + H+ (R00143, EC 1.7.99.1). Catalysed by hydroxylamine reductase: EcolC_2723.
  Ammonia <=> Carbamoyl phosphate. ATP + Ammonia + HCO3- <=> ADP + Carbamoyl phosphate + H2O (R00150, EC 2.7.2.2). Catalysed by carbamate kinase: EcolC_0834, EcolC_3101, EcolC_3300.
  Carbamoyl phosphate + Oxamate <=> Oxalureate. Carbamoyl phosphate + Oxamate <=> Orthophosphate + Oxalureate (R02937, EC 2.1.3.5). Catalysed by oxamate carbamoyltransferase subunit AllF: EcolC_3104; oxamate carbamoyltransferase subunit AllG: EcolC_3103; oxamate carbamoyltransferase subunit AllH: EcolC_3102.
  Pyruvate <=> (S)-Lactate. (S)-Lactate + 2 Ferricytochrome c <=> Pyruvate + 2 Ferrocytochrome c + 2 H+ (R00196, EC 1.1.2.3). Catalysed by L-lactate dehydrogenase (cytochrome): EcolC_0103.
  Acetate <=> Acetyl adenylate. ATP + Acetate <=> Diphosphate + Acetyl adenylate (R00316, EC 6.2.1.1). Catalysed by acetyl-CoA synthetase: EcolC_3958.
  Acetyl adenylate <=> Acetyl-CoA. Acetyl adenylate + CoA <=> AMP + Acetyl-CoA (R00236, EC 6.2.1.1). Catalysed by acetyl-CoA synthetase: EcolC_3958.
  Acetaldehyde <=> Acetate. Acetaldehyde + NADP+ + H2O <=> Acetate + NADPH + H+ (R00711, EC 1.2.1.-). Catalysed by aldehyde dehydrogenase: EcolC_0125.
  Methylphosphonate <=> alpha-D-Ribose 1-methylphosphonate 5-triphosphate. ATP + Methylphosphonate <=> alpha-D-Ribose 1-methylphosphonate 5-triphosphate + Adenine (R10185, EC 2.7.8.37). Catalysed by alpha-D-ribose 1-methylphosphonate 5-triphosphate synthase subunit PhnL: EcolC_3930; alpha-D-ribose 1-methylphosphonate 5-triphosphate synthase subunit PhnI: EcolC_3927; alpha-D-ribose 1-methylphosphonate 5-triphosphate synthase subunit PhnH: EcolC_3926; alpha-D-ribose 1-methylphosphonate 5-triphosphate synthase subunit PhnG: EcolC_3925.
  alpha-D-Ribose 1-methylphosphonate 5-triphosphate <=> alpha-D-Ribose 1-methylphosphonate 5-phosphate. alpha-D-Ribose 1-methylphosphonate 5-triphosphate + H2O <=> alpha-D-Ribose 1-methylphosphonate 5-phosphate + Diphosphate (R10186, EC 3.6.1.63). Catalysed by alpha-D-ribose 1-methylphosphonate 5-triphosphate diphosphatase: EcolC_3931.
  alpha-D-Ribose 1-methylphosphonate 5-phosphate <=> alpha-D-Ribose 1,2-cyclic phosphate 5-phosphate. alpha-D-Ribose 1-methylphosphonate 5-phosphate + S-Adenosyl-L-methionine + Reduced acceptor <=> alpha-D-Ribose 1,2-cyclic phosphate 5-phosphate + Methane + L-Methionine + 5'-Deoxyadenosine + Acceptor (R10204, EC 4.7.1.1). Catalysed by alpha-D-ribose 1-methylphosphonate 5-phosphate C-P lyase: EcolC_3928.
  alpha-D-Ribose 1,2-cyclic phosphate 5-phosphate <=> D-Ribose 1,5-bisphosphate. alpha-D-Ribose 1,2-cyclic phosphate 5-phosphate + H2O <=> D-Ribose 1,5-bisphosphate (R10205, EC 3.1.4.55). Catalysed by phosphoribosyl 1,2-cyclic phosphate phosphodiesterase: EcolC_3934.
  D-Ribose 1,5-bisphosphate <=> 5-Phospho-alpha-D-ribose 1-diphosphate. D-Ribose 1,5-bisphosphate + ATP <=> 5-Phospho-alpha-D-ribose 1-diphosphate + ADP (R06836, EC 2.7.4.23). Catalysed by ribose 1,5-bisphosphokinase: EcolC_3932.
  (R)-Lactate <=> Methylglyoxal. (R)-Lactate <=> Methylglyoxal + H2O (R09796, EC 4.2.1.130). Catalysed by D-lactate dehydratase / protein deglycase: EcolC_1678.
  Methylglyoxal <=> Pyruvate. Methylglyoxal + NAD+ + H2O <=> Pyruvate + NADH + H+ (R00203, EC 1.2.1.22). Catalysed by lactaldehyde dehydrogenase / glycolaldehyde dehydrogenase: EcolC_2243.
  Acetyl phosphate <=> Acetate. Acetyl phosphate + H2O <=> Acetate + Orthophosphate (R00317, EC 3.6.1.7). Catalysed by acylphosphatase: EcolC_2628.
  Pyruvate <=> Acetyl-CoA. Acetyl-CoA + Formate <=> CoA + Pyruvate (R00212, EC 2.3.1.54). Catalysed by formate C-acetyltransferase: EcolC_0584, EcolC_2693.
  Pyruvate <=> (R)-Lactate. (R)-Lactate + NAD+ <=> Pyruvate + NADH + H+ (R00704, EC 1.1.1.28). Catalysed by D-lactate dehydrogenase (quinone): EcolC_1514; D-lactate dehydrogenase: EcolC_2275.
  Pyruvate <=> L-Cysteine. L-Cysteine + H2O <=> Hydrogen sulfide + Pyruvate + Ammonia (R00782, EC 4.4.1.13). Catalysed by cysteine-S-conjugate beta-lyase: EcolC_0688; cysteine-S-conjugate beta-lyase: EcolC_2008.
  L-Cystine <=> Thiocysteine. L-Cystine + H2O <=> Pyruvate + Ammonia + Thiocysteine (R02408, EC 4.4.1.13). Catalysed by cysteine-S-conjugate beta-lyase: EcolC_0688; cysteine-S-conjugate beta-lyase: EcolC_2008.
  L-Cysteate <=> 3-Sulfopyruvate. L-Cysteate + 2-Oxoglutarate <=> 3-Sulfopyruvate + L-Glutamate (R02433, EC 2.6.1.1). Catalysed by aspartate aminotransferase: EcolC_2668.
  D-Alanine <=> D-Alanyl-D-alanine. ATP + 2 D-Alanine <=> ADP + Orthophosphate + D-Alanyl-D-alanine (R01150, EC 6.3.2.4). Catalysed by D-alanine-D-alanine ligase: EcolC_3251, EcolC_3565.
  Pyruvate <=> Mercaptopyruvate. Mercaptopyruvate + Thioredoxin <=> Hydrogen sulfide + Pyruvate + Thioredoxin disulfide (R03105, EC 2.8.1.2). Catalysed by thiosulfate/3-mercaptopyruvate sulfurtransferase: EcolC_1156.
  L-Cysteine <=> D-Cysteine (R00903, EC 5.1.1.10). Catalysed by amino-acid racemase: EcolC_0875.
  D-Cysteine <=> Pyruvate. D-Cysteine + H2O <=> Hydrogen sulfide + Ammonia + Pyruvate (R01874, EC 4.4.1.15). Catalysed by D-cysteine desulfhydrase: EcolC_1720.
  Pyruvate <=> Acetate. Pyruvate + Ubiquinone + H2O <=> Acetate + Ubiquinol + CO2 (R03145, EC 1.2.5.1). Catalysed by pyruvate dehydrogenase (quinone): EcolC_2725.
  3-Sulfinylpyruvate <=> 3-Sulfino-L-alanine. 3-Sulfino-L-alanine + 2-Oxoglutarate <=> 3-Sulfinylpyruvate + L-Glutamate (R02619, EC 2.6.1.1). Catalysed by aspartate aminotransferase: EcolC_2668.
  L-Cysteine + [Enzyme]-cysteine <=> [Enzyme]-S-sulfanylcysteine. [Enzyme]-cysteine + L-Cysteine <=> [Enzyme]-S-sulfanylcysteine + L-Alanine (R07460, EC 2.8.1.7). Catalysed by cysteine desulfurase: EcolC_1147.
  3-Sulfino-L-alanine <=> Hypotaurine. 3-Sulfino-L-alanine <=> Hypotaurine + CO2 (R02466, EC 4.1.1.15). Catalysed by glutamate decarboxylase: EcolC_0200, EcolC_2164.
  Taurine <=> L-Cysteate. L-Cysteate <=> Taurine + CO2 (R01682, EC 4.1.1.15). Catalysed by glutamate decarboxylase: EcolC_0200, EcolC_2164.
  Pyruvate <=> (R)-Lactate. (R)-Lactate + Quinone <=> Pyruvate + Hydroquinone (R11591, EC 1.1.5.12). Catalysed by D-lactate dehydrogenase (quinone): EcolC_1514.
  Mercaptopyruvate <=> L-Cysteine. L-Cysteine + 2-Oxoglutarate <=> Mercaptopyruvate + Glutamate (R00896, EC 2.6.1.1). Catalysed by aspartate aminotransferase: EcolC_2668.
  Methylglyoxal <=> Hydroxyacetone. Methylglyoxal + NADPH + H+ <=> Hydroxyacetone + NADP+ (R02528, EC 1.1.1.-). Catalysed by NADP-dependent alcohol dehydrogenase: EcolC_0685.
  Phosphoenolpyruvate <=> Pyruvate. Nucleoside triphosphate + Pyruvate <=> NDP + Phosphoenolpyruvate (R02320, EC 2.7.1.40). Catalysed by pyruvate kinase: EcolC_1778, EcolC_1955.
  Oxaloacetate <=> L-Aspartate. L-Aspartate + H2O + Oxygen <=> Oxaloacetate + Ammonia + Hydrogen peroxide (R00357, EC 1.4.3.16). Catalysed by L-aspartate oxidase: EcolC_1103.
  2-Oxoglutarate <=> Succinyl-CoA. 2-Oxoglutarate + CoA + NAD+ <=> Succinyl-CoA + CO2 + NADH + H+ (R08549, EC 1.2.1.105). Catalysed by 2-oxoglutarate dehydrogenase E1 component: EcolC_2930; dihydrolipoyl dehydrogenase: EcolC_3543; 2-oxoglutarate dehydrogenase E2 component (dihydrolipoamide succinyltransferase): EcolC_2929.
  D-Glutamate <=> D-Glutamine. D-Glutamine + H2O <=> D-Glutamate + Ammonia (R01579, EC 3.5.1.2). Catalysed by glutaminase: EcolC_2134, EcolC_3131.
  L-Glutamine <=> D-Glutamine (R00579, EC 5.1.1.10). Catalysed by amino-acid racemase: EcolC_0875.
  Succinate semialdehyde <=> 2,4-Dihydroxyhept-2-enedioate. Succinate semialdehyde + Pyruvate <=> 2,4-Dihydroxyhept-2-enedioate (R01647, EC 4.1.2.52). Catalysed by 4-hydroxy-2-oxoheptanedioate aldolase: EcolC_3707.
  4-Hydroxybutanoic acid <=> Succinate semialdehyde. 4-Hydroxybutanoic acid + NAD+ <=> Succinate semialdehyde + NADH + H+ (R01644, EC 1.1.1.61). Catalysed by 4-hydroxybutyrate dehydrogenase / sulfolactaldehyde 3-reductase: EcolC_4139.
  2-Hydroxy-2,4-pentadienoate <=> 2-Hydroxy-6-oxonona-2,4-diene-1,9-dioate. 2-Hydroxy-2,4-pentadienoate + Succinate <=> 2-Hydroxy-6-oxonona-2,4-diene-1,9-dioate + H2O (R02603, EC 3.7.1.14). Catalysed by 2-hydroxy-6-oxonona-2,4-dienedioate hydrolase: EcolC_3276.
  2-Methylprop-2-enoyl-CoA <=> (S)-3-Hydroxyisobutyryl-CoA. 2-Methylprop-2-enoyl-CoA + H2O <=> (S)-3-Hydroxyisobutyryl-CoA (R04224, EC 4.2.1.17). Catalysed by enoyl-CoA hydratase: EcolC_2262; 3-hydroxyacyl-CoA dehydrogenase / enoyl-CoA hydratase / 3-hydroxybutyryl-CoA epimerase: EcolC_1312; 3-hydroxyacyl-CoA dehydrogenase / enoyl-CoA hydratase / 3-hydroxybutyryl-CoA epimerase / enoyl-CoA isomerase: EcolC_4164.
  (S)-Methylmalonate semialdehyde <=> L-3-Aminoisobutanoate. L-3-Aminoisobutanoate + 2-Oxoglutarate <=> (S)-Methylmalonate semialdehyde + L-Glutamate (R04188, EC 2.6.1.22). Catalysed by 4-aminobutyrate aminotransferase / (S)-3-amino-2-methylpropionate transaminase / 5-aminovalerate transaminase: EcolC_1044.
  (9Z,12Z,15Z)-Octadecatrienoic acid <=> Phosphatidylcholine. Phosphatidylcholine + H2O <=> 1-Acyl-sn-glycero-3-phosphocholine + (9Z,12Z,15Z)-Octadecatrienoic acid (R07859, EC 3.1.1.4). Catalysed by phospholipase A1/A2: EcolC_4187.
  (9Z,12Z,15Z)-Octadecatrienoic acid <=> Phosphatidylcholine. Phosphatidylcholine + H2O <=> 2-Acyl-sn-glycero-3-phosphocholine + (9Z,12Z,15Z)-Octadecatrienoic acid (R07860, EC 3.1.1.32). Catalysed by phospholipase A1/A2: EcolC_4187.
  D-Phenylalanine <=> Phenylpyruvate. D-Phenylalanine + H2O + Quinone <=> Phenylpyruvate + Ammonia + Hydroquinone (R01374, EC 1.4.5.1). Catalysed by D-amino-acid dehydrogenase: EcolC_2436.
  Phenylacetic acid <=> Phenylacetaldehyde. Phenylacetaldehyde + NAD+ + H2O <=> Phenylacetic acid + NADH + H+ (R02536, EC 1.2.1.39). Catalysed by phenylacetaldehyde dehydrogenase: EcolC_2270.
  L-Phenylalanine <=> N-Acetyl-L-phenylalanine. Acetyl-CoA + L-Phenylalanine <=> CoA + N-Acetyl-L-phenylalanine (R00693, EC 2.3.1.53). Catalysed by L-phenylalanine/L-methionine N-acetyltransferase: EcolC_0272.
  L-Phenylalanine <=> 2-Phenylacetamide. L-Phenylalanine + Oxygen <=> 2-Phenylacetamide + CO2 (R00698, EC 1.11.1.21). Catalysed by catalase-peroxidase: EcolC_4073.
  4-Hydroxyphenylacetaldehyde <=> 4-Hydroxyphenylacetate. 4-Hydroxyphenylacetaldehyde + NAD+ + H2O <=> 4-Hydroxyphenylacetate + NADH + H+ (R02695, EC 1.2.1.39). Catalysed by phenylacetaldehyde dehydrogenase: EcolC_2270.
  4-Hydroxyphenylacetate <=> 3,4-Dihydroxyphenylacetate. 4-Hydroxyphenylacetate + Oxygen + NADH + H+ <=> 3,4-Dihydroxyphenylacetate + NAD+ + H2O (R02698, EC 1.14.14.9). Catalysed by 4-hydroxyphenylacetate 3-monooxygenase: EcolC_3710; flavin reductase (NADH): EcolC_3711.
  Mandelonitrile <=> Prunasin. Prunasin + H2O <=> Mandelonitrile + D-Glucose (R02558, EC 3.2.1.21). Catalysed by beta-glucosidase: EcolC_1515.
  Prunasin <=> Amygdalin. Prunasin + D-Glucose <=> Amygdalin + H2O (R02985, EC 3.2.1.21). Catalysed by beta-glucosidase: EcolC_1515.
  Quercetin <=> Isoquercitrin. Isoquercitrin + H2O <=> Quercetin + beta-D-Glucose (R13065, EC 3.2.1.21). Catalysed by beta-glucosidase: EcolC_1515.
  4-Coumaryl alcohol <=> p-Hydroxyphenyl lignin (R04007, EC 1.11.1.21). Catalysed by catalase-peroxidase: EcolC_4073.
  Coniferyl alcohol <=> Guaiacyl lignin (R02596, EC 1.11.1.21). Catalysed by catalase-peroxidase: EcolC_4073.
  Sinapyl alcohol <=> Syringyl lignin (R03919, EC 1.11.1.21). Catalysed by catalase-peroxidase: EcolC_4073.
  Itaconate <=> Itaconyl-CoA. ATP + Itaconate + CoA <=> ADP + Orthophosphate + Itaconyl-CoA (R02404, EC 6.2.1.5). Catalysed by succinyl-CoA synthetase alpha subunit: EcolC_2927; succinyl-CoA synthetase beta subunit: EcolC_2928.
  Glycerone phosphate <=> Methylglyoxal. Glycerone phosphate <=> Methylglyoxal + Orthophosphate (R01016, EC 4.2.3.3). Catalysed by methylglyoxal synthase: EcolC_2633.
  D-Ribulose 5-phosphate <=> D-Ribulose. ATP + D-Ribulose <=> ADP + D-Ribulose 5-phosphate (R01526, EC 2.7.1.16). Catalysed by L-ribulokinase: EcolC_3594.
  GTP <=> GMP. GTP + H2O <=> GMP + Diphosphate (R00426, EC 3.6.1.9). Catalysed by nucleoside triphosphate diphosphatase: EcolC_0931.
  GTP <=> Guanosine 3'-diphosphate 5'-triphosphate. ATP + GTP <=> AMP + Guanosine 3'-diphosphate 5'-triphosphate (R00429, EC 2.7.6.5). Catalysed by GTP pyrophosphokinase: EcolC_0928; GTP diphosphokinase / guanosine-3',5'-bis(diphosphate) 3'-diphosphatase: EcolC_0061.
  Guanosine 3'-diphosphate 5'-triphosphate <=> Guanosine 3',5'-bis(diphosphate). Guanosine 3'-diphosphate 5'-triphosphate + H2O <=> Guanosine 3',5'-bis(diphosphate) + Orthophosphate (R03409, EC 3.6.1.11, 3.6.1.40). Catalysed by exopolyphosphatase / guanosine-5'-triphosphate,3'-diphosphate pyrophosphatase: EcolC_1174, EcolC_4224.
  Guanosine 3',5'-bis(diphosphate) <=> GDP. Guanosine 3',5'-bis(diphosphate) + H2O <=> GDP + Diphosphate (R00336, EC 3.1.7.2). Catalysed by GTP diphosphokinase / guanosine-3',5'-bis(diphosphate) 3'-diphosphatase: EcolC_0061.
  GDP <=> GTP. GTP + Pyruvate <=> GDP + Phosphoenolpyruvate (R00430, EC 2.7.1.40). Catalysed by pyruvate kinase: EcolC_1778, EcolC_1955.
  GTP <=> 3',5'-Cyclic GMP. GTP <=> 3',5'-Cyclic GMP + Diphosphate (R00434, EC 4.6.1.1). Catalysed by adenylate cyclase, class 1: EcolC_4201.
  GMP <=> Guanosine. ATP + Guanosine <=> ADP + GMP (R01228, EC 2.7.1.73). Catalysed by inosine kinase: EcolC_3139.
  Guanine <=> GMP. GMP + Diphosphate <=> Guanine + 5-Phospho-alpha-D-ribose 1-diphosphate (R01229, EC 2.4.2.22, 2.4.2.8). Catalysed by hypoxanthine phosphoribosyltransferase: EcolC_3534; xanthine phosphoribosyltransferase: EcolC_3343.
  Xanthine <=> Xanthosine 5'-phosphate. Xanthosine 5'-phosphate + Diphosphate <=> Xanthine + 5-Phospho-alpha-D-ribose 1-diphosphate (R02142, EC 2.4.2.22, 2.4.2.8). Catalysed by hypoxanthine phosphoribosyltransferase: EcolC_3534; xanthine phosphoribosyltransferase: EcolC_3343.
  Xanthosine 5'-phosphate <=> Xanthosine. Xanthosine 5'-phosphate + H2O <=> Xanthosine + Orthophosphate (R02719, EC 3.1.3.5). Catalysed by 5'-nucleotidase: EcolC_2981; 5'/3'-nucleotidase: EcolC_0968; 5'-nucleotidase / UDP-sugar diphosphatase: EcolC_3136.
  Xanthosine <=> Xanthine. Xanthosine + Orthophosphate <=> Xanthine + alpha-D-Ribose 1-phosphate (R02297, EC 2.4.2.1). Catalysed by purine-nucleoside phosphorylase: EcolC_3672; purine/pyrimidine-nucleoside phosphorylase: EcolC_3241.
  dGTP <=> dGMP. dGTP + H2O <=> dGMP + Diphosphate (R01855, EC 3.6.1.-). Catalysed by XTP/dITP diphosphohydrolase: EcolC_0760.
  dGTP <=> Deoxyguanosine. dGTP + H2O <=> Deoxyguanosine + Triphosphate (R01856, EC 3.1.5.1). Catalysed by dGTPase: EcolC_3499.
  Deoxyguanosine <=> dGMP. dGMP + H2O <=> Deoxyguanosine + Orthophosphate (R01968, EC 3.1.3.5, 3.1.3.89). Catalysed by 5'-nucleotidase: EcolC_2981; 5'/3'-nucleotidase: EcolC_0968; 5'-deoxynucleotidase: EcolC_1361; 5'-nucleotidase / UDP-sugar diphosphatase: EcolC_3136.
  Deoxyguanosine <=> Guanine. Deoxyguanosine + Orthophosphate <=> Guanine + 2-Deoxy-D-ribose 1-phosphate (R01969, EC 2.4.2.1). Catalysed by purine-nucleoside phosphorylase: EcolC_3672.
  GTP <=> dGTP. GTP + Formate <=> dGTP + CO2 + H2O (R11633, EC 1.1.98.6). Catalysed by ribonucleoside-triphosphate reductase (formate): EcolC_3773.
  Dihydrofolate <=> Folate. Dihydrofolate + NAD+ <=> Folate + NADH + H+ (R02235, EC 1.5.1.3). Catalysed by dihydrofolate reductase: EcolC_3607.
  Folate <=> Tetrahydrofolate. Tetrahydrofolate + 2 NAD+ <=> Folate + 2 NADH + 2 H+ (R00937, EC 1.5.1.3). Catalysed by dihydrofolate reductase: EcolC_3607.
  Tetrahydrofolate <=> 10-Formyltetrahydrofolate. 10-Formyltetrahydrofolate + H2O <=> Formate + Tetrahydrofolate (R00944, EC 3.5.1.10). Catalysed by formyltetrahydrofolate deformylase: EcolC_2395.
  Folinic acid <=> 5,10-Methenyltetrahydrofolate. ATP + Folinic acid + H+ <=> ADP + Orthophosphate + 5,10-Methenyltetrahydrofolate (R02301, EC 6.3.3.2). Catalysed by 5-formyltetrahydrofolate cyclo-ligase: EcolC_0798.
  Tetrahydrofolate <=> 10-Formyltetrahydrofolate. L-Methionyl-tRNA + 10-Formyltetrahydrofolate <=> Tetrahydrofolate + N-Formylmethionyl-tRNA (R03940, EC 2.1.2.9). Catalysed by methionyl-tRNA formyltransferase: EcolC_0426.
  Tetrahydrofolate <=> 5,10-Methenyltetrahydrofolate. 5'-Phosphoribosylglycinamide + 5,10-Methenyltetrahydrofolate + H2O <=> 5'-Phosphoribosyl-N-formylglycinamide + Tetrahydrofolate (R04326, EC 2.1.2.2). Catalysed by phosphoribosylglycinamide formyltransferase 1: EcolC_1176.
  Folate <=> Tetrahydrofolate. Tetrahydrofolate + 2 NADP+ <=> Folate + 2 NADPH + 2 H+ (R00940, EC 1.5.1.3). Catalysed by dihydrofolate reductase: EcolC_3607.
  Dihydrofolate <=> Folate. Dihydrofolate + NADP+ <=> Folate + NADPH + H+ (R02236, EC 1.5.1.3). Catalysed by dihydrofolate reductase: EcolC_3607.
  Hydrogen sulfide <=> Thiosulfate. Thiosulfate + Menaquinol <=> Sulfite + Hydrogen sulfide + Menaquinone (R10149, EC 1.8.5.5). Catalysed by thiosulfate reductase cytochrome b subunit: EcolC_1961.
  Thiosulfate <=> Sulfite. Thiosulfate + Cyanide ion <=> Sulfite + Thiocyanate (R01931, EC 2.8.1.1). Catalysed by thiosulfate/3-mercaptopyruvate sulfurtransferase: EcolC_1156; thiosulfate sulfurtransferase: EcolC_0289; thiosulfate sulfurtransferase: EcolC_2317.
  P1,P4-Bis(5'-adenosyl)tetraphosphate <=> ADP. P1,P4-Bis(5'-adenosyl)tetraphosphate + H2O <=> 2 ADP (R00125, EC 3.6.1.41). Catalysed by bis(5'-nucleosyl)-tetraphosphatase (symmetrical): EcolC_3606.
  AMP <=> Adenine. AMP + H2O <=> Adenine + D-Ribose 5-phosphate (R00182, EC 3.2.2.4). Catalysed by AMP nucleosidase: EcolC_1661; pyrimidine/purine-5'-nucleotide nucleosidase: EcolC_0917.
  Adenosine <=> Adenine. Adenosine + Orthophosphate <=> Adenine + alpha-D-Ribose 1-phosphate (R01561, EC 2.4.2.1). Catalysed by purine-nucleoside phosphorylase: EcolC_3672; purine-nucleoside/S-methyl-5'-thioadenosine phosphorylase / adenosine deaminase: EcolC_1088; purine/pyrimidine-nucleoside phosphorylase: EcolC_3241.
  AMP <=> Adenine. AMP + Diphosphate <=> Adenine + 5-Phospho-alpha-D-ribose 1-diphosphate (R00190, EC 2.4.2.7). Catalysed by adenine phosphoribosyltransferase: EcolC_3147.
  ATP <=> AMP. ATP + H2O <=> AMP + Diphosphate (R00087, EC 3.6.1.9). Catalysed by nucleoside triphosphate diphosphatase: EcolC_0931.
  ATP <=> 3',5'-Cyclic AMP. ATP <=> 3',5'-Cyclic AMP + Diphosphate (R00089, EC 4.6.1.1). Catalysed by adenylate cyclase, class 1: EcolC_4201.
  3',5'-Cyclic AMP <=> AMP. 3',5'-Cyclic AMP + H2O <=> AMP (R00191, EC 3.1.4.53). Catalysed by 3',5'-cyclic-AMP phosphodiesterase: EcolC_0665.
  dATP <=> dADP. dATP + Pyruvate <=> dADP + Phosphoenolpyruvate (R01138, EC 2.7.1.40). Catalysed by pyruvate kinase: EcolC_1778, EcolC_1955.
  dADP <=> dAMP. ATP + dAMP <=> ADP + dADP (R01547, EC 2.7.4.3). Catalysed by adenylate kinase: EcolC_3142.
  dAMP <=> Deoxyadenosine. dAMP + H2O <=> Deoxyadenosine + Orthophosphate (R02088, EC 3.1.3.5, 3.1.3.89). Catalysed by 5'-nucleotidase: EcolC_2981; 5'/3'-nucleotidase: EcolC_0968; 5'-deoxynucleotidase: EcolC_1361; 5'-nucleotidase / UDP-sugar diphosphatase: EcolC_3136.
  Deoxyadenosine <=> Deoxyinosine. Deoxyadenosine + H2O <=> Deoxyinosine + Ammonia (R02556, EC 3.5.4.4). Catalysed by adenosine deaminase: EcolC_2007.
  Deoxyadenosine <=> Adenine. Deoxyadenosine + Orthophosphate <=> Adenine + 2-Deoxy-D-ribose 1-phosphate (R02557, EC 2.4.2.1). Catalysed by purine-nucleoside phosphorylase: EcolC_3672.
  ATP <=> dATP. ATP + Formate <=> dATP + CO2 + H2O (R11634, EC 1.1.98.6). Catalysed by ribonucleoside-triphosphate reductase (formate): EcolC_3773.
  Methanesulfonic acid <=> Sulfite. Methanesulfonic acid + Reduced FMN + Oxygen <=> FMN + Sulfite + H2O + Formaldehyde (R10206, EC 1.14.14.34, 1.14.14.5). Catalysed by FMN reductase: EcolC_2659; alkanesulfonate monooxygenase: EcolC_2661.
  Dimethyl sulfide <=> Dimethyl sulfoxide. Dimethyl sulfide + Menaquinone + H2O <=> Dimethyl sulfoxide + Menaquinol (R09501, EC 1.8.5.3). Catalysed by anaerobic dimethyl sulfoxide reductase subunit A: EcolC_2702; anaerobic dimethyl sulfoxide reductase subunit B: EcolC_2701; anaerobic dimethyl sulfoxide reductase subunit C: EcolC_2700.
  L-Methionine <=> L-Methionine S-oxide. L-Methionine + Thioredoxin disulfide + H2O <=> L-Methionine S-oxide + Thioredoxin (R02025, EC 1.8.4.14). Catalysed by L-methionine (R)-S-oxide reductase: EcolC_1800.
  Cob(I)yrinate a,c diamide <=> Adenosyl cobyrinate a,c diamide. Cob(I)yrinate a,c diamide + ATP <=> Adenosyl cobyrinate a,c diamide + Triphosphate (R05220, EC 2.5.1.17). Catalysed by cob(I)alamin adenosyltransferase: EcolC_2358.
  1-(5'-Phosphoribosyl)-5-amino-4-imidazolecarboxamide <=> 5-Amino-4-imidazolecarboxyamide. 1-(5'-Phosphoribosyl)-5-amino-4-imidazolecarboxamide + Diphosphate <=> 5-Amino-4-imidazolecarboxyamide + 5-Phospho-alpha-D-ribose 1-diphosphate (R04378, EC 2.4.2.7). Catalysed by adenine phosphoribosyltransferase: EcolC_3147.
  IMP <=> Inosine. ATP + Inosine <=> ADP + IMP (R01131, EC 2.7.1.73). Catalysed by inosine kinase: EcolC_3139.
  Hypoxanthine <=> Adenine. Adenine + H2O <=> Hypoxanthine + Ammonia (R01244, EC 3.5.4.2). Catalysed by adenine deaminase: EcolC_0034.
